Cardiolipin Biosynthesis CL(i-12:0/i-21:0/i-14:0/a-21:0)[rac] (SMP0581431, PW616781)

Organism: Bos taurus
Category: Metabolite Pathway / Metabolic
Propagated by homology from SMP0484557

Summary
Cardiolipin (CL) is an important component of the inner mitochondrial membrane where it constitutes about 20% of the total lipid composition. It is essential for the optimal function of numerous enzymes that are involved in mitochondrial energy metabolism (Wikipedia). Cardiolipin biosynthesis occurs mainly in the mitochondria, but there also exists an alternative synthesis route for CDP-diacylglycerol that takes place in the endoplasmic reticulum. This second route may supplement this pathway. All membrane-localized enzymes are coloured dark green in the image. First, dihydroxyacetone phosphate (or glycerone phosphate) from glycolysis is used by the cytosolic enzyme glycerol-3-phosphate dehydrogenase [NAD(+)] to synthesize sn-glycerol 3-phosphate. Second, the mitochondrial outer membrane enzyme glycerol-3-phosphate acyltransferase esterifies an acyl-group to the sn-1 position of sn-glycerol 3-phosphate to form 1-acyl-sn-glycerol 3-phosphate (lysophosphatidic acid or LPA). Third, the enzyme 1-acyl-sn-glycerol-3-phosphate acyltransferase converts LPA into phosphatidic acid (PA or 1,2-diacyl-sn-glycerol 3-phosphate) by esterifying an acyl-group to the sn-2 position of the glycerol backbone. PA is then transferred to the inner mitochondrial membrane to continue cardiolipin synthesis. Fourth, magnesium-dependent phosphatidate cytidylyltransferase catalyzes the conversion of PA into CDP-diacylglycerol. Fifth, CDP-diacylglycerol--glycerol-3-phosphate 3-phosphatidyltransferase synthesizes phosphatidylglycerophosphate (PGP). Sixth, phosphatidylglycerophosphatase and protein-tyrosine phosphatase dephosphorylates PGP to form phosphatidylglycerol (PG). Last, cardiolipin synthase catalyzes the synthesis of cardiolipin by transferring a phosphatidyl group from a second CDP-diacylglycerol to PG. It requires a divalent metal cation cofactor.

Proteins
Glycerol-3-phosphate dehydrogenase [NAD(+)], cytoplasmic (GPD1, Q5EA88); Glycerol-3-phosphate dehydrogenase [NAD(+)], cytoplasmic (GPD1, Q2HJE6); Phosphatidate cytidylyltransferase 2 (CDS2, A0JNC1); CDP-diacylglycerol--glycerol-3-phosphate 3-phosphatidyltransferase, mitochondrial (PGS1, Q2KJ28); Glycerol-3-phosphate acyltransferase; 1-Acyl-sn-glycerol-3-phosphate acyltransferase epsilon; Phosphatidylglycerophosphatase and protein-tyrosine phosphatase 1; Cardiolipin synthase

Genes in the diagram
GPAM, AGPAT4, PTPMT1, CRLS1

Metabolites
CDP-DG(i-12:0/i-21:0); CDP-DG(i-14:0/a-21:0); Coenzyme A; Cytidine monophosphate; Cytidine triphosphate; Dihydroxyacetone phosphate; Glycerol 3-phosphate; Hydrogen Ion; Isododecanoyl-CoA; Isoheneicosanoyl-CoA; LysoPA(i-12:0/0:0); NAD; NADH; PA(i-12:0/i-21:0); PG(16:0/16:0); PGP(i-12:0/i-21:0); Phosphate; Pyrophosphate; Water

Reactions among these elements
1. Dihydroxyacetone phosphate + NADH => Glycerol 3-phosphate + NAD; catalysed by Glycerol-3-phosphate dehydrogenase [NAD(+)], cytoplasmic (GPD1)
2. Isododecanoyl-CoA + Glycerol 3-phosphate => Coenzyme A + LysoPA(i-12:0/0:0); catalysed by Glycerol-3-phosphate acyltransferase
3. LysoPA(i-12:0/0:0) + Isoheneicosanoyl-CoA => PA(i-12:0/i-21:0) + Coenzyme A; catalysed by 1-Acyl-sn-glycerol-3-phosphate acyltransferase epsilon
4. Cytidine triphosphate + PA(i-12:0/i-21:0) => Pyrophosphate + CDP-DG(i-12:0/i-21:0); catalysed by Phosphatidate cytidylyltransferase 2
5. CDP-DG(i-12:0/i-21:0) + Glycerol 3-phosphate => PGP(i-12:0/i-21:0) + Cytidine monophosphate; catalysed by CDP-diacylglycerol--glycerol-3-phosphate 3-phosphatidyltransferase, mitochondrial

References
PMID 16305752, PMID 16276094, PMID 19393038